Alternate Carbon Metabolism in Komagataella phaffii GS115
Subsystem of modelPP_BGL (edkerk/pcSecYeastSpecies), a genome-scale metabolic model of Komagataella phaffii GS115. It holds 5 reactions.
The model file names no subsystems; reactions are grouped by the subsystem or pathway that their identifiers have in BiGG, VMH, KEGG or MetaCyc, so a group may be only a fragment of its pathway.

- ATP + D-Fructose 1-phosphate => H+ + ADP + D-Fructose 1,6-bisphosphate in the cytoplasm. fructose-1-phosphate kinase (EC 2.7.1.56), no gene assigned.
- H2O + Trehalose => 2 D-Glucose in the vacuole. alpha,alpha-trehalase (vacuolar) (EC 3.2.1.28), no gene assigned.
- NAD+ + Glycerol <=> H+ + NADH + D-Glyceraldehyde in the cytoplasm. alcohol dehydrogenase (glycerol) (EC 1.1.1.21, 1.1.1.72), no gene assigned.
- H2O + Cytidine => Cytosine + D-Ribose in the cytoplasm. Cytidine hydrolase (EC 3.2.2.3, 3.2.2.8), no gene assigned.
- H2O + D-Ribulose 5-phosphate => Phosphate + D-ribulose in the cytoplasm. Ribulose 5-phosphatase, no gene assigned.